Glycerophospholipid metabolism in Eisenbergiella nov ERR2221178 (part 2 of 2)
Subsystem of AGORA2 Eisenbergiella nov ERR2221178, a genome-scale metabolic model of Eisenbergiella nov ERR2221178, version 2.01. It holds 136 reactions and 21 genes.

72. anteisoheptadecanoyl-CDPdiacylglycerol-serine O-phosphatidyltransferase, EC 2.7.8.8
   CDP-1,2-dianteisoheptadecanoylglycerol (14-methyl-hexadecanoyl, anteiso-C17) + L-serine → CMP + H+ + Phosphatidylserine (14-methyl-hexadecanoyl, anteiso-C17)  (cytosol)
   MetaNetX MNXR28684

73. anteisoheptadecanoyl-phosphatidylserine decarboxylase, EC 4.1.1.65
   H+ + Phosphatidylserine (14-methyl-hexadecanoyl, anteiso-C17) → CO2 + Phosphatidylethanolamine (14-methyl-hexadecanoyl, anteiso-C17)  (cytosol)
   MetaNetX MNXR28690

74. isotetradecanoyl-glycerol-3-phosphate O-acyltransferase, EC 2.3.1.15
   Glycerol 3-phosphate + H+ + fa1coa,Iso-C14:0 CoA Isotetradecanoyl-CoA → 1-isotetradecanoyl-sn-glycerol 3-phosphate (12-methyl-tridecanoyl, iso-C14) + CoA  (cytosol)
   Genes: ERR2221178.contigs.RAST.CDS.4654 and ERR2221178.contigs.RAST.CDS.4620
   MetaNetX MNXR28664

75. isotetradecanoyl-1-acylglycerol-3-phosphate O-acyltransferase, EC 2.3.1.51
   1-isotetradecanoyl-sn-glycerol 3-phosphate (12-methyl-tridecanoyl, iso-C14) + fa1coa,Iso-C14:0 CoA Isotetradecanoyl-CoA → CoA + H+ + 1,2-diisotetradecanoyl-sn-glycerol 3-phosphate (12-methyl-tridecanoyl, iso-C14)  (cytosol)
   Genes: ERR2221178.contigs.RAST.CDS.1643 or ERR2221178.contigs.RAST.CDS.527
   MetaNetX MNXR28673

76. isotetradecanoyl-phosphatidate cytidylyltransferase, EC 2.7.7.41
   CTP + H+ + 1,2-diisotetradecanoyl-sn-glycerol 3-phosphate (12-methyl-tridecanoyl, iso-C14) → CDP-1,2-diisotetradecanoylglycerol (12-methyl-tridecanoyl, iso-C14) + Diphosphate  (cytosol)
   Genes: ERR2221178.contigs.RAST.CDS.5158
   MetaNetX MNXR80503

77. isotetradecanoyl-CDPdiacylglycerolsn-glycerol-3-phosphate 3-phosphatidyltransferase, EC 2.7.8.5
   CDP-1,2-diisotetradecanoylglycerol (12-methyl-tridecanoyl, iso-C14) + Glycerol 3-phosphate → CMP + H+ + Phosphatidylglycerophosphate (12-methyltridecanoyl, iso-C14)  (cytosol)
   Genes: ERR2221178.contigs.RAST.CDS.5932 or ERR2221178.contigs.RAST.CDS.749
   MetaNetX MNXR28718

78. isopentadecanoyl-glycerol-3-phosphate O-acyltransferase, EC 2.3.1.15
   Glycerol 3-phosphate + H+ + fa3coa,Iso-C15:0 CoA Isopentadecanoyl-CoA → 1-isopentadecanoyl-sn-glycerol 3-phosphate (13-methyl-tetradecanoyl, iso-C15) + CoA  (cytosol)
   Genes: ERR2221178.contigs.RAST.CDS.4620 and ERR2221178.contigs.RAST.CDS.4654
   MetaNetX MNXR28665

79. isopentadecanoyl-1-acylglycerol-3-phosphate O-acyltransferase, EC 2.3.1.51
   1-isopentadecanoyl-sn-glycerol 3-phosphate (13-methyl-tetradecanoyl, iso-C15) + fa3coa,Iso-C15:0 CoA Isopentadecanoyl-CoA → CoA + H+ + 1,2-diisopentadecanoyl-sn-glycerol 3-phosphate (13-methyl-tetradecanoyl, iso-C15)  (cytosol)
   Genes: ERR2221178.contigs.RAST.CDS.527 or ERR2221178.contigs.RAST.CDS.1643
   MetaNetX MNXR28674

80. isopentadecanoyl-phosphatidate cytidylyltransferase, EC 2.7.7.41
   CTP + H+ + 1,2-diisopentadecanoyl-sn-glycerol 3-phosphate (13-methyl-tetradecanoyl, iso-C15) → CDP-1,2-diisopentadecanoylglycerol (13-methyl-tetradecanoyl, iso-C15) + Diphosphate  (cytosol)
   Genes: ERR2221178.contigs.RAST.CDS.5158
   MetaNetX MNXR80504

81. isopentadecanoyl-CDPdiacylglycerolsn-glycerol-3-phosphate 3-phosphatidyltransferase, EC 2.7.8.5
   CDP-1,2-diisopentadecanoylglycerol (13-methyl-tetradecanoyl, iso-C15) + Glycerol 3-phosphate → CMP + H+ + Phosphatidylglycerophosphate (13-methyltetradecanoyl, iso-C15)  (cytosol)
   Genes: ERR2221178.contigs.RAST.CDS.749 or ERR2221178.contigs.RAST.CDS.5932
   MetaNetX MNXR28719

82. isohexadecanoyl-glycerol-3-phosphate O-acyltransferase, EC 2.3.1.15
   Glycerol 3-phosphate + H+ + fa6coa,Iso-C16:0 CoA Isohexadecanoyl-CoA → 1-isohexadecanoyl-sn-glycerol 3-phosphate (14-methyl-pentadecanoyl, iso-C16) + CoA  (cytosol)
   Genes: ERR2221178.contigs.RAST.CDS.4654 and ERR2221178.contigs.RAST.CDS.4620
   MetaNetX MNXR28667

83. isohexadecanoyl-1-acylglycerol-3-phosphate O-acyltransferase, EC 2.3.1.51
   1-isohexadecanoyl-sn-glycerol 3-phosphate (14-methyl-pentadecanoyl, iso-C16) + fa6coa,Iso-C16:0 CoA Isohexadecanoyl-CoA → CoA + H+ + 1,2-diisohexadecanoyl-sn-glycerol 3-phosphate (14-methyl-pentadecanoyl, iso-C16)  (cytosol)
   Genes: ERR2221178.contigs.RAST.CDS.1643 or ERR2221178.contigs.RAST.CDS.527
   MetaNetX MNXR28676

84. isohexadecanoyl-phosphatidate cytidylyltransferase, EC 2.7.7.41
   CTP + H+ + 1,2-diisohexadecanoyl-sn-glycerol 3-phosphate (14-methyl-pentadecanoyl, iso-C16) → CDP-1,2-diisohexadecanoylglycerol (14-methyl-pentadecanoyl, iso-C16) + Diphosphate  (cytosol)
   Genes: ERR2221178.contigs.RAST.CDS.5158
   MetaNetX MNXR80506

85. isohexadecanoyl-CDPdiacylglycerolsn-glycerol-3-phosphate 3-phosphatidyltransferase, EC 2.7.8.5
   CDP-1,2-diisohexadecanoylglycerol (14-methyl-pentadecanoyl, iso-C16) + Glycerol 3-phosphate → CMP + H+ + Phosphatidylglycerophosphate (14-methylpentadecanoyl, iso-C16)  (cytosol)
   Genes: ERR2221178.contigs.RAST.CDS.5932 or ERR2221178.contigs.RAST.CDS.749
   MetaNetX MNXR28721

86. isoheptadecanoyl-glycerol-3-phosphate O-acyltransferase, EC 2.3.1.15
   Glycerol 3-phosphate + fa11coa, Iso-C17:0 CoA Isoheptadecanoyl-CoA → 1-isoheptadecanoyl-sn-glycerol 3-phosphate (15-methyl-hexadecanoyl, iso-C17) + CoA  (cytosol)
   Genes: ERR2221178.contigs.RAST.CDS.4654 and ERR2221178.contigs.RAST.CDS.4620
   MetaNetX MNXR28662

87. isoheptadecanoyl-1-acylglycerol-3-phosphate O-acyltransferase, EC 2.3.1.51
   1-isoheptadecanoyl-sn-glycerol 3-phosphate (15-methyl-hexadecanoyl, iso-C17) + fa11coa, Iso-C17:0 CoA Isoheptadecanoyl-CoA → CoA + 1,2-diisoheptadecanoyl-sn-glycerol 3-phosphate (15-methyl-hexadecanoyl, iso-C17)  (cytosol)
   Genes: ERR2221178.contigs.RAST.CDS.527 or ERR2221178.contigs.RAST.CDS.1643
   MetaNetX MNXR28672

88. isoheptadecanoyl-phosphatidate cytidylyltransferase, EC 2.7.7.41
   CTP + H+ + 1,2-diisoheptadecanoyl-sn-glycerol 3-phosphate (15-methyl-hexadecanoyl, iso-C17) → CDP-1,2-diisoheptadecanoylglycerol (15-methyl-hexadecanoyl, iso-C17) + Diphosphate  (cytosol)
   Genes: ERR2221178.contigs.RAST.CDS.5158
   MetaNetX MNXR80501

89. isoheptadecanoyl-CDPdiacylglycerolsn-glycerol-3-phosphate 3-phosphatidyltransferase, EC 2.7.8.5
   CDP-1,2-diisoheptadecanoylglycerol (15-methyl-hexadecanoyl, iso-C17) + Glycerol 3-phosphate → CMP + H+ + Phosphatidylglycerophosphate (15-methyl-hexadecanoyl, iso-C17)  (cytosol)
   Genes: ERR2221178.contigs.RAST.CDS.5932 or ERR2221178.contigs.RAST.CDS.749
   MetaNetX MNXR28716

90. isoheptadecanoyl-Phosphatidylglycerophosphate phosphohydrolase, EC 3.1.3.27
   H2O + Phosphatidylglycerophosphate (15-methyl-hexadecanoyl, iso-C17) → Phosphatidylglycerol (15-methyl-hexadecanoyl, iso-C17) + phosphate  (cytosol)
   MetaNetX MNXR28722

91. isoheptadecanoyl-CDPdiacylglycerol-serine O-phosphatidyltransferase, EC 2.7.8.8
   CDP-1,2-diisoheptadecanoylglycerol (15-methyl-hexadecanoyl, iso-C17) + L-serine → CMP + H+ + Phosphatidylserine (15-methyl-hexadecanoyl, iso-C17)  (cytosol)
   MetaNetX MNXR28683

92. isoheptadecanoyl-phosphatidylserine decarboxylase, EC 4.1.1.65
   H+ + Phosphatidylserine (15-methyl-hexadecanoyl, iso-C17) → CO2 + Phosphatidylethanolamine (15-methyl-hexadecanoyl, iso-C17)  (cytosol)
   MetaNetX MNXR28689

93. glycerol-3-phosphate cytidylyltransferase, EC 2.7.7.39
   CTP + Glycerol 3-phosphate + H+ → CDPglycerol + Diphosphate  (cytosol)
   MetaNetX MNXR99874

94. Glycerol-3-Phosphate Dehydrogenase (NAD), EC 1.1.1.94
   Glycerol 3-phosphate + NAD+ ⇌ Dihydroxyacetone phosphate + H+ + NADH  (cytosol)
   Genes: ERR2221178.contigs.RAST.CDS.4655
   MetaNetX MNXR2438

95. Alkaline Phosphatase, EC 3.1.3.1
   Dihydroxyacetone phosphate + H2O → glycerone + phosphate  (cytosol)
   Genes: ERR2221178.contigs.RAST.CDS.6092
   MetaNetX MNXR662

96. glycerol-3-phosphate dehydrogenase (NADP), EC 1.1.1.94
   Glycerol 3-phosphate + NADP+ → Dihydroxyacetone phosphate + H+ + NADPH  (cytosol)
   Genes: ERR2221178.contigs.RAST.CDS.4655
   Rhea 11099; KEGG R00844; MetaNetX MNXR99877

97. Phosphatidylserine syntase (n-C18:0), EC 2.7.8.8
   CDP-1,2-dioctadecanoylglycerol + L-serine → CMP + H+ + phosphatidylserine (dioctadecanoyl, n-C18:0)  (cytosol)
   MetaNetX MNXR69817

98. Phosphatidylserine decarboxylase (n-C18:0), EC 4.1.1.65
   H+ + phosphatidylserine (dioctadecanoyl, n-C18:0) → CO2 + phosphatidylethanolamine (dioctadecanoyl, n-C18:0)  (cytosol)
   MetaNetX MNXR69806

99. Glycerophosphodiester Phosphodiesterase (Glycerophosphocholine), EC 3.1.4.2, 3.1.4.46
   sn-Glycero-3-phosphocholine + H2O → Choline + Glycerol 3-phosphate + H+  (cytosol)
   Genes: ERR2221178.contigs.RAST.CDS.1638 or ERR2221178.contigs.RAST.CDS.536
   Rhea 16064; KEGG R01030; MetaNetX MNXR100410

100. Lysophospholipase L1 (2-acylglycerophosphoethanolamine, n-C12:0), EC 3.1.1.5
   1-Acyl-sn-glycero-3-phosphoethanolamine (n-C12:0) + H2O → laurate + sn-Glycero-3-phosphoethanolamine + H+  (cytosol)
   Genes: (ERR2221178.contigs.RAST.CDS.2830 or ERR2221178.contigs.RAST.CDS.426) or ERR2221178.contigs.RAST.CDS.6488
   MetaNetX MNXR94194

101. Glycerophosphodiester phosphodiesterase (Glycerophosphoethanolamine), EC 3.1.4.46
   sn-Glycero-3-phosphoethanolamine + H2O → Ethanolamine + Glycerol 3-phosphate + H+  (cytosol)
   Genes: ERR2221178.contigs.RAST.CDS.536 or ERR2221178.contigs.RAST.CDS.1638
   MetaNetX MNXR2803

102. Lysophospholipase L1 (2-acylglycerophosphoethanolamine, n-C14:0), EC 3.1.1.5
   1-Acyl-sn-glycero-3-phosphoethanolamine (n-C14:0) + H2O → sn-Glycero-3-phosphoethanolamine + H+ + tetradecanoate (n-C14:0)  (cytosol)
   Genes: (ERR2221178.contigs.RAST.CDS.2830 or ERR2221178.contigs.RAST.CDS.426) or ERR2221178.contigs.RAST.CDS.6488
   MetaNetX MNXR3277

103. Lysophospholipase L1 (2-acylglycerophosphoethanolamine, n-C14:1), EC 3.1.1.5
   1-Acyl-sn-glycero-3-phosphoethanolamine (n-C14:1) + H2O → sn-Glycero-3-phosphoethanolamine + H+ + tetradecenoate (n-C14:1)  (cytosol)
   Genes: (ERR2221178.contigs.RAST.CDS.2830 or ERR2221178.contigs.RAST.CDS.426) or ERR2221178.contigs.RAST.CDS.6488
   MetaNetX MNXR94195

104. Lysophospholipase L1 (2-acylglycerophosphoethanolamine, n-C16:0), EC 3.1.1.5
   1-Acyl-sn-glycero-3-phosphoethanolamine (n-C16:0) + H2O → sn-Glycero-3-phosphoethanolamine + H+ + Hexadecanoate (n-C16:0)  (cytosol)
   Genes: (ERR2221178.contigs.RAST.CDS.2830 or ERR2221178.contigs.RAST.CDS.426) or ERR2221178.contigs.RAST.CDS.6488
   MetaNetX MNXR3279

105. Lysophospholipase L1 (2-acylglycerophosphoethanolamine, n-C16:1), EC 3.1.1.5
   1-Acyl-sn-glycero-3-phosphoethanolamine (n-C16:1) + H2O → sn-Glycero-3-phosphoethanolamine + H+ + Hexadecenoate (n-C16:1)  (cytosol)
   Genes: (ERR2221178.contigs.RAST.CDS.2830 or ERR2221178.contigs.RAST.CDS.426) or ERR2221178.contigs.RAST.CDS.6488
   MetaNetX MNXR94196

106. Lysophospholipase L1 (2-acylglycerophosphoethanolamine, n-C18:0), EC 3.1.1.5
   1-Acyl-sn-glycero-3-phosphoethanolamine (n-C18:0) + H2O → sn-Glycero-3-phosphoethanolamine + H+ + octadecanoate (n-C18:0)  (cytosol)
   Genes: (ERR2221178.contigs.RAST.CDS.426 or ERR2221178.contigs.RAST.CDS.2830) or ERR2221178.contigs.RAST.CDS.6488
   MetaNetX MNXR80382

107. Lysophospholipase L1 (2-acylglycerophosphoethanolamine, n-C18:1), EC 3.1.1.5
   1-Acyl-sn-glycero-3-phosphoethanolamine (n-C18:1) + H2O → sn-Glycero-3-phosphoethanolamine + H+ + octadecenoate (n-C18:1)  (cytosol)
   Genes: (ERR2221178.contigs.RAST.CDS.426 or ERR2221178.contigs.RAST.CDS.2830) or ERR2221178.contigs.RAST.CDS.6488
   MetaNetX MNXR80383

108. Lysophospholipase L1 (2-acylglycerophosphoglycerol, n-C12:0), EC 3.1.1.5
   1-Acyl-sn-glycero-3-phosphoglycerol (n-C12:0) + H2O → laurate + Glycerophosphoglycerol + H+  (cytosol)
   Genes: (ERR2221178.contigs.RAST.CDS.426 or ERR2221178.contigs.RAST.CDS.2830) or ERR2221178.contigs.RAST.CDS.6488
   MetaNetX MNXR94197

109. Glycerophosphodiester phosphodiesterase (Glycerophosphoglycerol), EC 3.1.4.46
   Glycerophosphoglycerol + H2O → Glycerol 3-phosphate + Glycerol + H+  (cytosol)
   Genes: ERR2221178.contigs.RAST.CDS.1638 or ERR2221178.contigs.RAST.CDS.536
   MetaNetX MNXR69183

110. Lysophospholipase L1 (2-acylglycerophosphoglycerol, n-C14:0), EC 3.1.1.5
   1-Acyl-sn-glycero-3-phosphoglycerol (n-C14:0) + H2O → Glycerophosphoglycerol + H+ + tetradecanoate (n-C14:0)  (cytosol)
   Genes: (ERR2221178.contigs.RAST.CDS.426 or ERR2221178.contigs.RAST.CDS.2830) or ERR2221178.contigs.RAST.CDS.6488
   MetaNetX MNXR94198

111. Lysophospholipase L1 (2-acylglycerophosphoglycerol, n-C14:1), EC 3.1.1.5
   1-Acyl-sn-glycero-3-phosphoglycerol (n-C14:1) + H2O → Glycerophosphoglycerol + H+ + tetradecenoate (n-C14:1)  (cytosol)
   Genes: (ERR2221178.contigs.RAST.CDS.426 or ERR2221178.contigs.RAST.CDS.2830) or ERR2221178.contigs.RAST.CDS.6488
   MetaNetX MNXR94199

112. Lysophospholipase L1 (2-acylglycerophosphoglycerol, n-C16:0), EC 3.1.1.5
   1-Acyl-sn-glycero-3-phosphoglycerol (n-C16:0) + H2O → Glycerophosphoglycerol + H+ + Hexadecanoate (n-C16:0)  (cytosol)
   Genes: (ERR2221178.contigs.RAST.CDS.426 or ERR2221178.contigs.RAST.CDS.2830) or ERR2221178.contigs.RAST.CDS.6488
   MetaNetX MNXR94200

113. Lysophospholipase L1 (2-acylglycerophosphoglycerol, n-C16:1), EC 3.1.1.5
   1-Acyl-sn-glycero-3-phosphoglycerol (n-C16:1) + H2O → Glycerophosphoglycerol + H+ + Hexadecenoate (n-C16:1)  (cytosol)
   Genes: (ERR2221178.contigs.RAST.CDS.426 or ERR2221178.contigs.RAST.CDS.2830) or ERR2221178.contigs.RAST.CDS.6488
   MetaNetX MNXR94201

114. Lysophospholipase L1 (2-acylglycerophosphoglycerol, n-C18:0), EC 3.1.1.5
   1-Acyl-sn-glycero-3-phosphoglycerol (n-C18:0) + H2O → Glycerophosphoglycerol + H+ + octadecanoate (n-C18:0)  (cytosol)
   Genes: (ERR2221178.contigs.RAST.CDS.426 or ERR2221178.contigs.RAST.CDS.2830) or ERR2221178.contigs.RAST.CDS.6488
   MetaNetX MNXR94202

115. Lysophospholipase L1 (2-acylglycerophosphoglycerol, n-C18:1), EC 3.1.1.5
   1-Acyl-sn-glycero-3-phosphoglycerol (n-C18:1) + H2O → Glycerophosphoglycerol + H+ + octadecenoate (n-C18:1)  (cytosol)
   Genes: (ERR2221178.contigs.RAST.CDS.2830 or ERR2221178.contigs.RAST.CDS.426) or ERR2221178.contigs.RAST.CDS.6488
   MetaNetX MNXR69346

116. Lysophospholipase L2 (2-acylglycerophosphotidate, n-C12:0), EC 3.1.1.5
   2-dodecanoyl-sn-glycerol 3-phosphate + H2O → laurate + Glycerol 3-phosphate + 2 H+  (cytosol)
   Genes: (ERR2221178.contigs.RAST.CDS.2830 or ERR2221178.contigs.RAST.CDS.426) or ERR2221178.contigs.RAST.CDS.6488
   MetaNetX MNXR69347

117. Lysophospholipase L2 (2-acylglycerophosphotidate, n-C14:0), EC 3.1.1.5
   2-tetradecanoyl-sn-glycerol 3-phosphate + H2O → Glycerol 3-phosphate + 2 H+ + tetradecanoate (n-C14:0)  (cytosol)
   Genes: (ERR2221178.contigs.RAST.CDS.426 or ERR2221178.contigs.RAST.CDS.2830) or ERR2221178.contigs.RAST.CDS.6488
   MetaNetX MNXR69348

118. Lysophospholipase L2 (2-acylglycerophosphotidate, n-C14:1), EC 3.1.1.5
   2-tetradec-7-enoyl-sn-glycerol 3-phosphate + H2O → Glycerol 3-phosphate + 2 H+ + tetradecenoate (n-C14:1)  (cytosol)
   Genes: (ERR2221178.contigs.RAST.CDS.426 or ERR2221178.contigs.RAST.CDS.2830) or ERR2221178.contigs.RAST.CDS.6488
   MetaNetX MNXR69349

119. Lysophospholipase L2 (2-acylglycerophosphotidate, n-C16:0), EC 3.1.1.5
   2-hexadecanoyl-sn-glycerol 3-phosphate + H2O → Glycerol 3-phosphate + 2 H+ + Hexadecanoate (n-C16:0)  (cytosol)
   Genes: (ERR2221178.contigs.RAST.CDS.426 or ERR2221178.contigs.RAST.CDS.2830) or ERR2221178.contigs.RAST.CDS.6488
   MetaNetX MNXR83224

120. Lysophospholipase L2 (2-acylglycerophosphotidate, n-C16:1), EC 3.1.1.5
   2-hexadec-9-enoyl-sn-glycerol 3-phosphate + H2O → Glycerol 3-phosphate + 2 H+ + Hexadecenoate (n-C16:1)  (cytosol)
   Genes: (ERR2221178.contigs.RAST.CDS.426 or ERR2221178.contigs.RAST.CDS.2830) or ERR2221178.contigs.RAST.CDS.6488
   MetaNetX MNXR80385

121. Lysophospholipase L2 (2-acylglycerophosphotidate, n-C18:0), EC 3.1.1.5
   2-octadecanoyl-sn-glycerol 3-phosphate + H2O → Glycerol 3-phosphate + 2 H+ + octadecanoate (n-C18:0)  (cytosol)
   Genes: (ERR2221178.contigs.RAST.CDS.426 or ERR2221178.contigs.RAST.CDS.2830) or ERR2221178.contigs.RAST.CDS.6488
   MetaNetX MNXR83225

122. Lysophospholipase L2 (2-acylglycerophosphotidate, n-C18:1), EC 3.1.1.5
   2-octadec-11-enoyl-sn-glycerol 3-phosphate + H2O → Glycerol 3-phosphate + 2 H+ + octadecenoate (n-C18:1)  (cytosol)
   Genes: (ERR2221178.contigs.RAST.CDS.2830 or ERR2221178.contigs.RAST.CDS.426) or ERR2221178.contigs.RAST.CDS.6488
   MetaNetX MNXR69352

123. Lysophospholipase L2 (2-acylglycerophosphoethanolamine, n-C12:0), EC 3.1.1.5
   2-Acyl-sn-glycero-3-phosphoethanolamine (n-C12:0) + H2O → laurate + sn-Glycero-3-phosphoethanolamine + H+  (cytosol)
   Genes: (ERR2221178.contigs.RAST.CDS.2830 or ERR2221178.contigs.RAST.CDS.426) or ERR2221178.contigs.RAST.CDS.6488
   MetaNetX MNXR94217

124. Lysophospholipase L2 (2-acylglycerophosphoethanolamine, n-C14:0), EC 3.1.1.5
   2-Acyl-sn-glycero-3-phosphoethanolamine (n-C14:0) + H2O → sn-Glycero-3-phosphoethanolamine + H+ + tetradecanoate (n-C14:0)  (cytosol)
   Genes: (ERR2221178.contigs.RAST.CDS.2830 or ERR2221178.contigs.RAST.CDS.426) or ERR2221178.contigs.RAST.CDS.6488
   MetaNetX MNXR3312

125. Lysophospholipase L2 (2-acylglycerophosphoethanolamine, n-C14:1), EC 3.1.1.5
   2-Acyl-sn-glycero-3-phosphoethanolamine (n-C14:1) + H2O → sn-Glycero-3-phosphoethanolamine + H+ + tetradecenoate (n-C14:1)  (cytosol)
   Genes: (ERR2221178.contigs.RAST.CDS.2830 or ERR2221178.contigs.RAST.CDS.426) or ERR2221178.contigs.RAST.CDS.6488
   MetaNetX MNXR94218

126. Lysophospholipase L2 (2-acylglycerophosphoethanolamine, n-C16:0), EC 3.1.1.5
   2-Acyl-sn-glycero-3-phosphoethanolamine (n-C16:0) + H2O → sn-Glycero-3-phosphoethanolamine + H+ + Hexadecanoate (n-C16:0)  (cytosol)
   Genes: (ERR2221178.contigs.RAST.CDS.2830 or ERR2221178.contigs.RAST.CDS.426) or ERR2221178.contigs.RAST.CDS.6488
   MetaNetX MNXR69370

127. Lysophospholipase L2 (2-acylglycerophosphoethanolamine, n-C16:1), EC 3.1.1.5
   2-Acyl-sn-glycero-3-phosphoethanolamine (n-C16:1) + H2O → sn-Glycero-3-phosphoethanolamine + H+ + Hexadecenoate (n-C16:1)  (cytosol)
   Genes: (ERR2221178.contigs.RAST.CDS.2830 or ERR2221178.contigs.RAST.CDS.426) or ERR2221178.contigs.RAST.CDS.6488
   MetaNetX MNXR94219

128. Lysophospholipase L2 (2-acylglycerophosphoethanolamine, n-C18:0), EC 3.1.1.5
   2-Acyl-sn-glycero-3-phosphoethanolamine (n-C18:0) + H2O → sn-Glycero-3-phosphoethanolamine + H+ + octadecanoate (n-C18:0)  (cytosol)
   Genes: (ERR2221178.contigs.RAST.CDS.426 or ERR2221178.contigs.RAST.CDS.2830) or ERR2221178.contigs.RAST.CDS.6488
   MetaNetX MNXR69371

129. Lysophospholipase L2 (2-acylglycerophosphoethanolamine, n-C18:1), EC 3.1.1.5
   2-Acyl-sn-glycero-3-phosphoethanolamine (n-C18:1) + H2O → sn-Glycero-3-phosphoethanolamine + H+ + octadecenoate (n-C18:1)  (cytosol)
   Genes: (ERR2221178.contigs.RAST.CDS.426 or ERR2221178.contigs.RAST.CDS.2830) or ERR2221178.contigs.RAST.CDS.6488
   MetaNetX MNXR94220

130. Lysophospholipase L2 (2-acylglycerophosphoglycerol, n-C12:0), EC 3.1.1.5
   2-Acyl-sn-glycero-3-phosphoglycerol (n-C12:0) + H2O → laurate + Glycerophosphoglycerol + H+  (cytosol)
   Genes: (ERR2221178.contigs.RAST.CDS.2830 or ERR2221178.contigs.RAST.CDS.426) or ERR2221178.contigs.RAST.CDS.6488
   MetaNetX MNXR94221

131. Lysophospholipase L2 (2-acylglycerophosphoglycerol, n-C14:0), EC 3.1.1.5
   2-Acyl-sn-glycero-3-phosphoglycerol (n-C14:0) + H2O → Glycerophosphoglycerol + H+ + tetradecanoate (n-C14:0)  (cytosol)
   Genes: (ERR2221178.contigs.RAST.CDS.2830 or ERR2221178.contigs.RAST.CDS.426) or ERR2221178.contigs.RAST.CDS.6488
   MetaNetX MNXR94222

132. Lysophospholipase L2 (2-acylglycerophosphoglycerol, n-C14:1), EC 3.1.1.5
   2-Acyl-sn-glycero-3-phosphoglycerol (n-C14:1) + H2O → Glycerophosphoglycerol + H+ + tetradecenoate (n-C14:1)  (cytosol)
   Genes: (ERR2221178.contigs.RAST.CDS.426 or ERR2221178.contigs.RAST.CDS.2830) or ERR2221178.contigs.RAST.CDS.6488
   MetaNetX MNXR94223

133. Lysophospholipase L2 (2-acylglycerophosphoglycerol, n-C16:0), EC 3.1.1.5
   2-Acyl-sn-glycero-3-phosphoglycerol (n-C16:0) + H2O → Glycerophosphoglycerol + H+ + Hexadecanoate (n-C16:0)  (cytosol)
   Genes: (ERR2221178.contigs.RAST.CDS.2830 or ERR2221178.contigs.RAST.CDS.426) or ERR2221178.contigs.RAST.CDS.6488
   MetaNetX MNXR94224

134. Lysophospholipase L2 (2-acylglycerophosphoglycerol, n-C16:1), EC 3.1.1.5
   2-Acyl-sn-glycero-3-phosphoglycerol (n-C16:1) + H2O → Glycerophosphoglycerol + H+ + Hexadecenoate (n-C16:1)  (cytosol)
   Genes: (ERR2221178.contigs.RAST.CDS.426 or ERR2221178.contigs.RAST.CDS.2830) or ERR2221178.contigs.RAST.CDS.6488
   MetaNetX MNXR94225

135. Lysophospholipase L2 (2-acylglycerophosphoglycerol, n-C18:0), EC 3.1.1.5
   2-Acyl-sn-glycero-3-phosphoglycerol (n-C18:0) + H2O → Glycerophosphoglycerol + H+ + octadecanoate (n-C18:0)  (cytosol)
   Genes: (ERR2221178.contigs.RAST.CDS.2830 or ERR2221178.contigs.RAST.CDS.426) or ERR2221178.contigs.RAST.CDS.6488
   MetaNetX MNXR94226

136. Lysophospholipase L2 (2-acylglycerophosphoglycerol, n-C18:1), EC 3.1.1.5
   2-Acyl-sn-glycero-3-phosphoglycerol (n-C18:1) + H2O → Glycerophosphoglycerol + H+ + octadecenoate (n-C18:1)  (cytosol)
   Genes: (ERR2221178.contigs.RAST.CDS.2830 or ERR2221178.contigs.RAST.CDS.426) or ERR2221178.contigs.RAST.CDS.6488
   MetaNetX MNXR94227